One subsystem of SRR9220406.asm1 (Gibbons-Lab/2021_microbiome_course_data), a genome-scale metabolic model of an organism or community that the file does not name: 3 reactions and 2 genes.
The model file names no subsystems; reactions are grouped by the subsystem or pathway that their identifiers have in BiGG, VMH, KEGG or MetaCyc, so a group may be only a fragment of its pathway.

1. GDOCBIK
   Adenosyl cobinamide + GTP <-> Adenosyl cobinamide phosphate + GDP + H+  (cytosol)
   Genes: k141_139_382

2. SAMU3
   S-Adenosyl-L-methionine + 7 H+ + Uroporphyrinogen III -> S-Adenosyl-L-homocysteine + Precorrin-1  (cytosol)
   Genes: k141_62_183

3. ALMPC
   S-Adenosyl-L-methionine + Precorrin-1 -> S-Adenosyl-L-homocysteine + Dihydrosirohydrochlorin + 8 H+  (cytosol)
   Genes: k141_62_183

Genes: k141_62_183, k141_139_382

Subsystem: Vitamin B12 and protoheme metabolism